A KEGG organism pathway
Organism: Pseudomonas aeruginosa PA1 (Prokaryotes > Bacteria > other Gammaproteobacteria > Pseudomonas)
Projected from a reference pathway through KEGG orthologs, so not all of it need apply to this organism.

## Genes
  PA1S_07310: DNA mismatch repair protein MutS [K03555]
  mutL (PA1S_26840): DNA mismatch repair protein [K03572]
  PA1S_21505: DNA helicase UvrD [K03657; EC 5.6.2.4]
  uvrD (PA1S_29405): DNA helicase II [K03657; EC 5.6.2.4]
  sbcB (PA1S_23470): exonuclease I [K01141; EC 3.1.11.1]
  PA1S_06180: exodeoxyribonuclease [K03601; EC 3.1.11.6]
  PA1S_04620: exodeoxyribonuclease VII small subunit [K03602; EC 3.1.11.6]
  PA1S_06470: single-stranded-DNA-specific exonuclease RecJ [K07462; EC 3.1.-.-]
  PA1S_03660: single-stranded DNA-binding protein [K03111]
  PA1S_21130: single-stranded DNA-binding protein [K03111]
  PA1S_07210: DNA polymerase III subunit alpha [K02337; EC 2.7.7.7]
  PA1S_00010: DNA polymerase III subunit beta [K02338; EC 2.7.7.7]
  PA1S_18365: DNA polymerase III subunit gamma/tau [K02343; EC 2.7.7.7]
  PA1S_04880: DNA polymerase III subunit delta [K02340; EC 2.7.7.7]
  PA1S_10590: DNA polymerase III subunit delta' [K02341; EC 2.7.7.7]
  PA1S_09215: DNA polymerase III subunit epsilon [K02342; EC 2.7.7.7]
  PA1S_16880: DNA polymerase III subunit epsilon [K02342; EC 2.7.7.7]
  PA1S_05665: DNA polymerase III subunit chi [K02339; EC 2.7.7.7]
  PA1S_18380: aromatic ring-opening dioxygenase LigA [K01972; EC 6.5.1.2]

This pathway is Mismatch repair - Pseudomonas aeruginosa PA1.
KEGG pathway paep03430
Class: Genetic Information Processing > Replication and repair
